One subsystem of AGORA2 Aeromonas dhakensis 173, a genome-scale metabolic model of Aeromonas dhakensis 173, version 2.01: 4 reactions and 2 genes.

- Coniferaldehyde + H2O + NADP+ ⇌ Ferulate + 2 H+ + NADPH in the cytosol. Coniferyl aldehyde:NADP oxidoreductase, encoded by F879_RS0105025 or WP_017765025.1.
- Coniferaldehyde + H2O + NAD+ ⇌ Ferulate + 2 H+ + NADH in the cytosol. Coniferyl aldehyde:NAD oxidoreductase, encoded by WP_017765025.1 or F879_RS0105025.
- H2O + NADP+ + Sinapaldehyde ⇌ 2 H+ + NADPH + Sinapate in the cytosol. sinapoyl aldehyde:NADP oxidoreductase, encoded by F879_RS0105025 or WP_017765025.1.
- H2O + NAD+ + Sinapaldehyde ⇌ 2 H+ + NADH + Sinapate in the cytosol. sinapoyl aldehyde:NAD oxidoreductase, encoded by F879_RS0105025 or WP_017765025.1.

Genes: F879_RS0105025, WP_017765025.1

Subsystem: Phenylpropanoid biosynthesis